Cardiolipin Biosynthesis CL(i-16:0/17:0/19:0/a-21:0) (SMP0237860, PW239607)

Organism: Homo sapiens
Category: Metabolite Pathway / Metabolic

Description:
Cardiolipin (CL) is an important component of the inner mitochondrial membrane where it constitutes about 20% of the total lipid composition. It is essential for the optimal function of numerous enzymes that are involved in mitochondrial energy metabolism (Wikipedia). Cardiolipin biosynthesis occurs mainly in the mitochondria, but there also exists an alternative synthesis route for CDP-diacylglycerol that takes place in the endoplasmic reticulum. This second route may supplement this pathway. All membrane-localized enzymes are coloured dark green in the image. First, dihydroxyacetone phosphate (or glycerone phosphate) from glycolysis is used by the cytosolic enzyme glycerol-3-phosphate dehydrogenase [NAD(+)] to synthesize sn-glycerol 3-phosphate. Second, the mitochondrial outer membrane enzyme glycerol-3-phosphate acyltransferase esterifies an acyl-group to the sn-1 position of sn-glycerol 3-phosphate to form 1-acyl-sn-glycerol 3-phosphate (lysophosphatidic acid or LPA). Third, the enzyme 1-acyl-sn-glycerol-3-phosphate acyltransferase converts LPA into phosphatidic acid (PA or 1,2-diacyl-sn-glycerol 3-phosphate) by esterifying an acyl-group to the sn-2 position of the glycerol backbone. PA is then transferred to the inner mitochondrial membrane to continue cardiolipin synthesis. Fourth, magnesium-dependent phosphatidate cytidylyltransferase catalyzes the conversion of PA into CDP-diacylglycerol. Fifth, CDP-diacylglycerol--glycerol-3-phosphate 3-phosphatidyltransferase synthesizes phosphatidylglycerophosphate (PGP). Sixth, phosphatidylglycerophosphatase and protein-tyrosine phosphatase dephosphorylates PGP to form phosphatidylglycerol (PG). Last, cardiolipin synthase catalyzes the synthesis of cardiolipin by transferring a phosphatidyl group from a second CDP-diacylglycerol to PG. It requires a divalent metal cation cofactor.

Reactions among these elements:
1. Dihydroxyacetone phosphate + NADH => Glycerol 3-phosphate + NAD; enzyme: Glycerol-3-phosphate dehydrogenase [NAD(+)], cytoplasmic (GPD1)

Proteins:
Glycerol-3-phosphate dehydrogenase [NAD(+)], cytoplasmic (GPD1, P21695); 1-Acyl-sn-glycerol-3-phosphate acyltransferase epsilon (AGPAT5, Q9NUQ2); Phosphatidate cytidylyltransferase 2 (CDS2, O95674); CDP-diacylglycerol--glycerol-3-phosphate 3-phosphatidyltransferase, mitochondrial (PGS1, Q32NB8); Phosphatidylglycerophosphatase and protein-tyrosine phosphatase 1 (PTPMT1, Q8WUK0); Cardiolipin synthase (CRLS1, Q9UJA2); Glycerol-3-phosphate acyltransferase

Genes in the diagram:
GPAM

Metabolites:
Coenzyme A; Cytidine monophosphate; Cytidine triphosphate; Dihydroxyacetone phosphate; Glycerol 3-phosphate; Heptadecanoyl-CoA; Hydrogen Ion; Isohexadecanoyl-CoA; NAD; NADH; PG(16:0/16:0); Phosphate; Pyrophosphate; Water

References:
PMID 16678169, PMID 21173190, PMID 22409430, PMID 16460752, PMID 24549054, PMID 7772607, PMID 14702039, PMID 17974005